Metabolic pathways - Mycobacterium hainanense (part 1 of 4)
KEGG pathway mhaf01100
Organism: Mycobacterium hainanense (Prokaryotes > Bacteria > Actinomycetota > Mycobacterium)
The steps and any description are KEGG's general ones. This genome's genes are matched to them by orthology.
Only part of this genome's gene assignments is listed here.
Class: Pathway map

Meromycolic acid biosynthesis, initiation and elongation FAS II (KasA and KasB) (module M00886, complete in this genome)
1) Acetyl-CoA <=> Malonyl-CoA. Reaction R00742.
2) Malonyl-CoA + Acyl-carrier protein <=> Malonyl-[acyl-carrier protein]. Reaction R01626.
3) Long-chain acyl-CoA + Malonyl-[acyl-carrier protein] => Long-chain 3-oxoacyl-[acyl-carrier protein]. Long-chain acyl-CoA + Malonyl-[acyl-carrier protein] <=> Long-chain 3-oxoacyl-[acyl-carrier protein] + CoA + CO2 (R13257, EC 2.3.1.301). Catalysed by mycobacterial beta-ketoacyl-[acyl-carrier protein] synthase III: ACEL92_23655.
4) From the product of step 2: Long-chain acyl-[acyl-carrier protein] + Malonyl-[acyl-carrier protein] => Long-chain 3-oxoacyl-[acyl-carrier protein]. Long-chain acyl-[acyl-carrier protein] + Malonyl-[acyl-carrier protein] <=> Long-chain 3-oxoacyl-[acyl-carrier protein] + CO2 + Acyl-carrier protein (R13258, EC 2.3.1.293). Catalysed by meromycolic acid 3-oxoacyl-[acyl-carrier protein] synthase I: kasA (ACEL92_10990).
5) Long-chain 3-oxoacyl-[acyl-carrier protein] => Long-chain (3R)-3-hydroxyacyl-[acyl-carrier protein]. Long-chain (3R)-3-hydroxyacyl-[acyl-carrier protein] + NADP+ <=> Long-chain 3-oxoacyl-[acyl-carrier protein] + NADPH + H+ (R13259, EC 1.1.1.-). Catalysed by meromycolic acid 3-oxoacyl-[acyl-carrier protein] reductase: fabG1 (ACEL92_15935).
6) Long-chain (3R)-3-hydroxyacyl-[acyl-carrier protein] => Long-chain trans-2-enoyl-[acyl-carrier protein]. Long-chain (3R)-3-hydroxyacyl-[acyl-carrier protein] <=> Long-chain trans-2-enoyl-[acyl-carrier protein] + H2O (R13260, EC 4.2.1.-). Catalysed by meromycolic acid (3R)-3-hydroxyacyl-[acyl-carrier protein] dehydratase HadA: hadA (ACEL92_23180); meromycolic acid (3R)-3-hydroxyacyl-[acyl-carrier protein] dehydratase HadB: hadB (ACEL92_23175).
7) Long-chain trans-2-enoyl-[acyl-carrier protein] => Long-chain acyl-[acyl-carrier protein]. Long-chain acyl-[acyl-carrier protein] + NAD+ <=> Long-chain trans-2-enoyl-[acyl-carrier protein] + NADH + H+ (R13261, EC 1.3.1.118). Catalysed by meromycolic acid enoyl-[acyl-carrier protein] reductase: inhA (ACEL92_15930).
8) From the product of step 2: Very-long-chain acyl-[acyl-carrier protein] + Malonyl-[acyl-carrier protein] => Very-long-chain 3-oxoacyl-[acyl-carrier protein]. Very-long-chain acyl-[acyl-carrier protein] + Malonyl-[acyl-carrier protein] <=> Very-long-chain 3-oxoacyl-[acyl-carrier protein] + CO2 + Acyl-carrier protein (R13262, EC 2.3.1.293). Catalysed by meromycolic acid 3-oxoacyl-[acyl-carrier protein] synthase I: kasA.
9) Very-long-chain 3-oxoacyl-[acyl-carrier protein] => Very-long-chain (3R)-3-hydroxyacyl-[acyl-carrier protein]. Very-long-chain (3R)-3-hydroxyacyl-[acyl-carrier protein] + NADP+ <=> Very-long-chain 3-oxoacyl-[acyl-carrier protein] + NADPH + H+ (R13263, EC 1.1.1.-). Catalysed by meromycolic acid 3-oxoacyl-[acyl-carrier protein] reductase: fabG1.
10) Very-long-chain (3R)-3-hydroxyacyl-[acyl-carrier protein] => Very-long-chain trans-2-enoyl-[acyl-carrier protein]. Very-long-chain (3R)-3-hydroxyacyl-[acyl-carrier protein] <=> Very-long-chain trans-2-enoyl-[acyl-carrier protein] + H2O (R13264, EC 4.2.1.-). Catalysed by meromycolic acid (3R)-3-hydroxyacyl-[acyl-carrier protein] dehydratase HadA: hadA; meromycolic acid (3R)-3-hydroxyacyl-[acyl-carrier protein] dehydratase HadB: hadB.
11) Very-long-chain trans-2-enoyl-[acyl-carrier protein] => Very-long-chain acyl-[acyl-carrier protein]. Very-long-chain acyl-[acyl-carrier protein] + NAD+ <=> Very-long-chain trans-2-enoyl-[acyl-carrier protein] + NADH + H+ (R13265, EC 1.3.1.118). Catalysed by meromycolic acid enoyl-[acyl-carrier protein] reductase: inhA.
12) From the product of step 2: Ultra-long-chain mono-unsaturated acyl-[acyl-carrier protein] + Malonyl-[acyl-carrier protein] <=> Ultra-long-chain mono-unsaturated 3-oxo-fatty acyl-[acyl-carrier protein]. Ultra-long-chain mono-unsaturated acyl-[acyl-carrier protein] + Malonyl-[acyl-carrier protein] <=> Ultra-long-chain mono-unsaturated 3-oxo-fatty acyl-[acyl-carrier protein] + CO2 + Acyl-carrier protein (R13266, EC 2.3.1.293). Catalysed by meromycolic acid 3-oxoacyl-[acyl-carrier protein] synthase I: kasA.
13) Ultra-long-chain mono-unsaturated 3-oxo-fatty acyl-[acyl-carrier protein] <=> Ultra-long-chain mono-unsaturated (3R)-3-hydroxyacyl-[acyl-carrier protein]. Ultra-long-chain mono-unsaturated (3R)-3-hydroxyacyl-[acyl-carrier protein] + NADP+ <=> Ultra-long-chain mono-unsaturated 3-oxo-fatty acyl-[acyl-carrier protein] + NADPH + H+ (R13267, EC 1.1.1.-). Catalysed by meromycolic acid 3-oxoacyl-[acyl-carrier protein] reductase: fabG1.
14) Ultra-long-chain mono-unsaturated (3R)-3-hydroxyacyl-[acyl-carrier protein] <=> Ultra-long-chain mono-unsaturated trans-2-enoyl-[acyl-carrier protein]. Ultra-long-chain mono-unsaturated (3R)-3-hydroxyacyl-[acyl-carrier protein] <=> Ultra-long-chain mono-unsaturated trans-2-enoyl-[acyl-carrier protein] + H2O (R13268, EC 4.2.1.-). Catalysed by meromycolic acid (3R)-3-hydroxyacyl-[acyl-carrier protein] dehydratase HadA: hadA; meromycolic acid (3R)-3-hydroxyacyl-[acyl-carrier protein] dehydratase HadB: hadB.
15) Ultra-long-chain mono-unsaturated trans-2-enoyl-[acyl-carrier protein] <=> Ultra-long-chain mono-unsaturated acyl-[acyl-carrier protein]. Ultra-long-chain mono-unsaturated acyl-[acyl-carrier protein] + NAD+ <=> Ultra-long-chain mono-unsaturated trans-2-enoyl-[acyl-carrier protein] + NADH + H+ (R13269, EC 1.3.1.118). Catalysed by meromycolic acid enoyl-[acyl-carrier protein] reductase: inhA.
16) From the product of step 2: Ultra-long-chain di-unsaturated acyl-[acyl-carrier protein] + Malonyl-[acyl-carrier protein] <=> Ultra-long-chain di-unsaturated 3-oxo-fatty acyl-[acyl-carrier protein]. Ultra-long-chain di-unsaturated acyl-[acyl-carrier protein] + Malonyl-[acyl-carrier protein] <=> Ultra-long-chain di-unsaturated 3-oxo-fatty acyl-[acyl-carrier protein] + CO2 + Acyl-carrier protein (R13270, EC 2.3.1.294). Catalysed by meromycolic acid 3-oxoacyl-[acyl-carrier protein] synthase II: kasB (ACEL92_10985), kasB (ACEL92_13695).
17) Ultra-long-chain di-unsaturated 3-oxo-fatty acyl-[acyl-carrier protein] <=> Ultra-long-chain di-unsaturated (3R)-3-hydroxyacyl-[acyl-carrier protein]. Ultra-long-chain di-unsaturated (3R)-3-hydroxyacyl-[acyl-carrier protein] + NADP+ <=> Ultra-long-chain di-unsaturated 3-oxo-fatty acyl-[acyl-carrier protein] + NADPH + H+ (R13271, EC 1.1.1.-). Catalysed by meromycolic acid 3-oxoacyl-[acyl-carrier protein] reductase: fabG1.
18) Ultra-long-chain di-unsaturated (3R)-3-hydroxyacyl-[acyl-carrier protein] <=> Ultra-long-chain di-unsaturated trans-2-enoyl-[acyl-carrier protein]. Ultra-long-chain di-unsaturated (3R)-3-hydroxyacyl-[acyl-carrier protein] <=> Ultra-long-chain di-unsaturated trans-2-enoyl-[acyl-carrier protein] + H2O (R13272, EC 4.2.1.-). Catalysed by meromycolic acid (3R)-3-hydroxyacyl-[acyl-carrier protein] dehydratase HadB: hadB; meromycolic acid (3R)-3-hydroxyacyl-[acyl-carrier protein] dehydratase HadC: hadC (ACEL92_23170).
19) Ultra-long-chain di-unsaturated trans-2-enoyl-[acyl-carrier protein] <=> Ultra-long-chain di-unsaturated acyl-[acyl-carrier protein]. Ultra-long-chain di-unsaturated acyl-[acyl-carrier protein] + NAD+ <=> Ultra-long-chain di-unsaturated trans-2-enoyl-[acyl-carrier protein] + NADH + H+ (R13273, EC 1.3.1.118). Catalysed by meromycolic acid enoyl-[acyl-carrier protein] reductase: inhA.

Valine/isoleucine biosynthesis, pyruvate => valine / 2-oxobutanoate => isoleucine (module M00019, complete in this genome)
1) Pyruvate <=> (S)-2-Acetolactate. (S)-2-Acetolactate + CO2 <=> 2 Pyruvate (R00226, EC 2.2.1.6). Catalysed by acetolactate synthase I/II/III large subunit: ACEL92_18860; acetolactate synthase I/III small subunit: ilvN (ACEL92_18855).
2) (S)-2-Acetolactate <=> 3-Hydroxy-3-methyl-2-oxobutanoic acid (R05071, EC 1.1.1.86). Catalysed by ketol-acid reductoisomerase: ilvC (ACEL92_18850).
3) 3-Hydroxy-3-methyl-2-oxobutanoic acid => (R)-2,3-Dihydroxy-3-methylbutanoate. (R)-2,3-Dihydroxy-3-methylbutanoate + NADP+ <=> 3-Hydroxy-3-methyl-2-oxobutanoic acid + NADPH + H+ (R04440, EC 1.1.1.86). Catalysed by ketol-acid reductoisomerase: ilvC.
  Alternative to steps 2-3: (S)-2-Acetolactate => (R)-2,3-Dihydroxy-3-methylbutanoate. (R)-2,3-Dihydroxy-3-methylbutanoate + NADP+ <=> (S)-2-Acetolactate + NADPH + H+ (R04439, EC 1.1.1.86). Catalysed by ketol-acid reductoisomerase: ilvC.
4) (R)-2,3-Dihydroxy-3-methylbutanoate <=> 3-Methyl-2-oxobutanoic acid. (R)-2,3-Dihydroxy-3-methylbutanoate <=> 3-Methyl-2-oxobutanoic acid + H2O (R04441, EC 4.2.1.9). Catalysed by dihydroxy-acid dehydratase: ilvD (ACEL92_25870).
5) 3-Methyl-2-oxobutanoic acid <=> L-Valine. Reaction R01214.
6) New starting compound: 2-Oxobutanoate <=> (S)-2-Aceto-2-hydroxybutanoate. Pyruvate + 2-Oxobutanoate <=> (S)-2-Aceto-2-hydroxybutanoate + CO2 (R08648, EC 2.2.1.6). Catalysed by acetolactate synthase I/II/III large subunit: ACEL92_18860; acetolactate synthase I/III small subunit: ilvN.
7) (S)-2-Aceto-2-hydroxybutanoate <=> (R)-3-Hydroxy-3-methyl-2-oxopentanoate (R05069, EC 1.1.1.86). Catalysed by ketol-acid reductoisomerase: ilvC.
8) (R)-3-Hydroxy-3-methyl-2-oxopentanoate => (R)-2,3-Dihydroxy-3-methylpentanoate. (R)-2,3-Dihydroxy-3-methylpentanoate + NADP+ <=> (R)-3-Hydroxy-3-methyl-2-oxopentanoate + NADPH + H+ (R05068, EC 1.1.1.86). Catalysed by ketol-acid reductoisomerase: ilvC.
9) (R)-2,3-Dihydroxy-3-methylpentanoate <=> (S)-3-Methyl-2-oxopentanoic acid. (R)-2,3-Dihydroxy-3-methylpentanoate <=> (S)-3-Methyl-2-oxopentanoic acid + H2O (R05070, EC 4.2.1.9). Catalysed by dihydroxy-acid dehydratase: ilvD.
10) (S)-3-Methyl-2-oxopentanoic acid <=> L-Isoleucine. Reaction R02199.

Glycolysis (Embden-Meyerhof pathway), glucose => pyruvate (module M00001, complete in this genome)
1) alpha-D-Glucose <=> alpha-D-Glucose 6-phosphate. Polyphosphate + alpha-D-Glucose <=> Polyphosphate + alpha-D-Glucose 6-phosphate (R02189, EC 2.7.1.63). Catalysed by polyphosphate glucokinase: ppgK (ACEL92_17525).
2) alpha-D-Glucose 6-phosphate <=> D-Fructose 6-phosphate (R13199, EC 5.3.1.9). Catalysed by glucose-6-phosphate isomerase: pgi (ACEL92_05590).
3) D-Fructose 6-phosphate <=> D-Fructose 1,6-bisphosphate. Reaction R00756 or R05805.
4) D-Fructose 1,6-bisphosphate <=> Glycerone phosphate + D-Glyceraldehyde 3-phosphate (R01068, EC 4.1.2.13). Catalysed by fructose-bisphosphate aldolase, class II: fbaA (ACEL92_24535).
5) Glycerone phosphate <=> D-Glyceraldehyde 3-phosphate. D-Glyceraldehyde 3-phosphate <=> Glycerone phosphate (R01015, EC 5.3.1.1). Catalysed by triosephosphate isomerase (TIM): tpiA (ACEL92_16170).
6) D-Glyceraldehyde 3-phosphate <=> 3-Phospho-D-glyceroyl phosphate. D-Glyceraldehyde 3-phosphate + Orthophosphate + NAD+ <=> 3-Phospho-D-glyceroyl phosphate + NADH + H+ (R01061, EC 1.2.1.12). Catalysed by glyceraldehyde 3-phosphate dehydrogenase (phosphorylating): gap (ACEL92_16180).
7) 3-Phospho-D-glyceroyl phosphate <=> 3-Phospho-D-glycerate. ATP + 3-Phospho-D-glycerate <=> ADP + 3-Phospho-D-glyceroyl phosphate (R01512, EC 2.7.2.3). Catalysed by phosphoglycerate kinase: pgk (ACEL92_16175).
8) 3-Phospho-D-glycerate <=> 2-Phospho-D-glycerate. Reaction R01518.
9) 2-Phospho-D-glycerate <=> Phosphoenolpyruvate. 2-Phospho-D-glycerate <=> Phosphoenolpyruvate + H2O (R00658, EC 4.2.1.11). Catalysed by enolase 1/2/3: eno (ACEL92_06220).
10) Phosphoenolpyruvate <=> Pyruvate. ATP + Pyruvate <=> ADP + Phosphoenolpyruvate (R00200, EC 2.7.1.40). Catalysed by pyruvate kinase: pyk (ACEL92_15290).

De novo purine biosynthesis, PRPP + glutamine => IMP (module M00048, complete in this genome)
1) 5-Phospho-alpha-D-ribose 1-diphosphate + L-Glutamine <=> 5-Phosphoribosylamine. 5-Phosphoribosylamine + Diphosphate + L-Glutamate <=> L-Glutamine + 5-Phospho-alpha-D-ribose 1-diphosphate + H2O (R01072, EC 2.4.2.14). Catalysed by amidophosphoribosyltransferase: purF (ACEL92_03880).
2) 5-Phosphoribosylamine <=> 5'-Phosphoribosylglycinamide. Reaction R04144.
3) 5'-Phosphoribosylglycinamide <=> 5'-Phosphoribosyl-N-formylglycinamide. 10-Formyltetrahydrofolate + 5'-Phosphoribosylglycinamide <=> Tetrahydrofolate + 5'-Phosphoribosyl-N-formylglycinamide (R04325, EC 2.1.2.2). Catalysed by phosphoribosylglycinamide formyltransferase 1: purN (ACEL92_05645).
4) 5'-Phosphoribosyl-N-formylglycinamide <=> 2-(Formamido)-N1-(5'-phosphoribosyl)acetamidine. ATP + 5'-Phosphoribosyl-N-formylglycinamide + L-Glutamine + H2O <=> ADP + Orthophosphate + 2-(Formamido)-N1-(5'-phosphoribosyl)acetamidine + L-Glutamate (R04463, EC 6.3.5.3). Catalysed by phosphoribosylformylglycinamidine synthase subunit PurS: purS (ACEL92_03725); phosphoribosylformylglycinamidine synthase subunit PurQ / glutaminase: purQ (ACEL92_03730); phosphoribosylformylglycinamidine synthase subunit PurL: purL (ACEL92_03860).
5) 2-(Formamido)-N1-(5'-phosphoribosyl)acetamidine <=> Aminoimidazole ribotide. ATP + 2-(Formamido)-N1-(5'-phosphoribosyl)acetamidine <=> ADP + Orthophosphate + Aminoimidazole ribotide (R04208, EC 6.3.3.1). Catalysed by phosphoribosylformylglycinamidine cyclo-ligase: purM (ACEL92_03885).
6) Aminoimidazole ribotide <=> 5-Carboxyamino-1-(5-phospho-D-ribosyl)imidazole. Reaction R07404.
7) 5-Carboxyamino-1-(5-phospho-D-ribosyl)imidazole <=> 1-(5-Phospho-D-ribosyl)-5-amino-4-imidazolecarboxylate. Reaction R07405.
8) 1-(5-Phospho-D-ribosyl)-5-amino-4-imidazolecarboxylate <=> 1-(5'-Phosphoribosyl)-5-amino-4-(N-succinocarboxamide)-imidazole. Reaction R04591.
9) 1-(5'-Phosphoribosyl)-5-amino-4-(N-succinocarboxamide)-imidazole <=> 1-(5'-Phosphoribosyl)-5-amino-4-imidazolecarboxamide. 1-(5'-Phosphoribosyl)-5-amino-4-(N-succinocarboxamide)-imidazole <=> Fumarate + 1-(5'-Phosphoribosyl)-5-amino-4-imidazolecarboxamide (R04559, EC 4.3.2.2). Catalysed by adenylosuccinate lyase: purB (ACEL92_03670).
10) 1-(5'-Phosphoribosyl)-5-amino-4-imidazolecarboxamide <=> 1-(5'-Phosphoribosyl)-5-formamido-4-imidazolecarboxamide. 10-Formyltetrahydrofolate + 1-(5'-Phosphoribosyl)-5-amino-4-imidazolecarboxamide <=> Tetrahydrofolate + 1-(5'-Phosphoribosyl)-5-formamido-4-imidazolecarboxamide (R04560, EC 2.1.2.3). Catalysed by phosphoribosylaminoimidazolecarboxamide formyltransferase / IMP cyclohydrolase: purH (ACEL92_05650).
11) 1-(5'-Phosphoribosyl)-5-formamido-4-imidazolecarboxamide <=> IMP. IMP + H2O <=> 1-(5'-Phosphoribosyl)-5-formamido-4-imidazolecarboxamide (R01127, EC 3.5.4.10). Catalysed by phosphoribosylaminoimidazolecarboxamide formyltransferase / IMP cyclohydrolase: purH.

Pyrimidine deoxyribonucleotide biosynthesis, UDP => dTTP (module M00938, complete in this genome)
1) UDP <=> dUDP. dUDP + Thioredoxin disulfide + H2O <=> Thioredoxin + UDP (R02018, EC 1.17.4.1). Catalysed by ribonucleoside-diphosphate reductase alpha chain: nrdE (ACEL92_19540).
2) dUDP <=> dUTP. ATP + dUDP <=> ADP + dUTP (R02331, EC 2.7.4.6). Catalysed by nucleoside-diphosphate kinase: ndk (ACEL92_08835).
3) dUTP <=> dUMP. dUTP + H2O <=> dUMP + Diphosphate (R02100, EC 3.6.1.23). Catalysed by dUTP diphosphatase: dut (ACEL92_17500).
4) dUMP <=> dTMP. 5,10-Methylenetetrahydrofolate + dUMP + NADPH + H+ <=> Tetrahydrofolate + dTMP + NADP+ (R06613, EC 2.1.1.148). Catalysed by thymidylate synthase (FAD): thyX (ACEL92_17815).
5) dTMP <=> dTDP. ATP + dTMP <=> ADP + dTDP (R02094, EC 2.7.4.9). Catalysed by dTMP kinase: ACEL92_21370.
6) dTDP <=> dTTP. ATP + dTDP <=> ADP + dTTP (R02093, EC 2.7.4.6). Catalysed by nucleoside-diphosphate kinase: ndk.

Histidine biosynthesis, PRPP => histidine (module M00026, complete in this genome)
1) 5-Phospho-alpha-D-ribose 1-diphosphate <=> 1-(5-Phospho-D-ribosyl)-ATP. 1-(5-Phospho-D-ribosyl)-ATP + Diphosphate <=> ATP + 5-Phospho-alpha-D-ribose 1-diphosphate (R01071, EC 2.4.2.17). Catalysed by ATP phosphoribosyltransferase: hisG (ACEL92_11830).
2) 1-(5-Phospho-D-ribosyl)-ATP <=> Phosphoribosyl-AMP. Reaction R04035.
3) Phosphoribosyl-AMP <=> 5-(5-Phospho-D-ribosylaminoformimino)-1-(5-phosphoribosyl)-imidazole-4-carboxamide. Phosphoribosyl-AMP + H2O <=> 5-(5-Phospho-D-ribosylaminoformimino)-1-(5-phosphoribosyl)-imidazole-4-carboxamide (R04037, EC 3.5.4.19). Catalysed by phosphoribosyl-AMP cyclohydrolase: hisI (ACEL92_15350).
4) 5-(5-Phospho-D-ribosylaminoformimino)-1-(5-phosphoribosyl)-imidazole-4-carboxamide <=> N-(5'-Phospho-D-1'-ribulosylformimino)-5-amino-1-(5''-phospho-D-ribosyl)-4-imidazolecarboxamide. Reaction R04640.
5) N-(5'-Phospho-D-1'-ribulosylformimino)-5-amino-1-(5''-phospho-D-ribosyl)-4-imidazolecarboxamide <=> D-erythro-1-(Imidazol-4-yl)glycerol 3-phosphate. N-(5'-Phospho-D-1'-ribulosylformimino)-5-amino-1-(5''-phospho-D-ribosyl)-4-imidazolecarboxamide + L-Glutamine <=> D-erythro-1-(Imidazol-4-yl)glycerol 3-phosphate + 1-(5'-Phosphoribosyl)-5-amino-4-imidazolecarboxamide + L-Glutamate (R04558, EC 4.3.2.10). Catalysed by imidazole glycerol-phosphate synthase subunit HisF: hisF (ACEL92_15355); imidazole glycerol-phosphate synthase subunit HisH: hisH (ACEL92_15370).
6) D-erythro-1-(Imidazol-4-yl)glycerol 3-phosphate <=> 3-(Imidazol-4-yl)-2-oxopropyl phosphate. Reaction R03457.
7) 3-(Imidazol-4-yl)-2-oxopropyl phosphate <=> L-Histidinol phosphate. Reaction R03243.
8) L-Histidinol phosphate <=> L-Histidinol. Reaction R03013.
9) L-Histidinol <=> L-Histidinal. L-Histidinol + NAD+ <=> L-Histidinal + NADH + H+ (R03012, EC 1.1.1.23). Catalysed by histidinol dehydrogenase: hisD (ACEL92_15385).
10) L-Histidinal <=> L-Histidine. L-Histidinal + H2O + NAD+ <=> L-Histidine + NADH + H+ (R01163, EC 1.1.1.23). Catalysed by histidinol dehydrogenase: hisD.

Lysine biosynthesis, succinyl-DAP pathway, aspartate => lysine (module M00016, complete in this genome)
1) L-Aspartate <=> 4-Phospho-L-aspartate. Reaction R00480.
2) 4-Phospho-L-aspartate <=> L-Aspartate 4-semialdehyde. Reaction R02291.
3) L-Aspartate 4-semialdehyde <=> (2S,4S)-4-Hydroxy-2,3,4,5-tetrahydrodipicolinate. L-Aspartate 4-semialdehyde + Pyruvate <=> (2S,4S)-4-Hydroxy-2,3,4,5-tetrahydrodipicolinate + H2O (R10147, EC 4.3.3.7). Catalysed by 4-hydroxy-tetrahydrodipicolinate synthase: dapA (ACEL92_17810).
4) (2S,4S)-4-Hydroxy-2,3,4,5-tetrahydrodipicolinate <=> 2,3,4,5-Tetrahydrodipicolinate. Reaction R04198 or R04199.
5) 2,3,4,5-Tetrahydrodipicolinate <=> N-Succinyl-2-L-amino-6-oxoheptanedioate. Succinyl-CoA + 2,3,4,5-Tetrahydrodipicolinate + H2O <=> CoA + N-Succinyl-2-L-amino-6-oxoheptanedioate (R04365, EC 2.3.1.117). Catalysed by 2,3,4,5-tetrahydropyridine-2,6-dicarboxylate N-succinyltransferase: dapD (ACEL92_07105).
6) N-Succinyl-2-L-amino-6-oxoheptanedioate <=> N-Succinyl-LL-2,6-diaminoheptanedioate. Reaction R04475.
7) N-Succinyl-LL-2,6-diaminoheptanedioate <=> LL-2,6-Diaminoheptanedioate. N-Succinyl-LL-2,6-diaminoheptanedioate + H2O <=> Succinate + LL-2,6-Diaminoheptanedioate (R02734, EC 3.5.1.18). Catalysed by succinyl-diaminopimelate desuccinylase: dapE (ACEL92_07110).
8) LL-2,6-Diaminoheptanedioate <=> meso-2,6-Diaminoheptanedioate (R02735, EC 5.1.1.7). Catalysed by diaminopimelate epimerase: dapF (ACEL92_17685).
9) meso-2,6-Diaminoheptanedioate <=> L-Lysine. meso-2,6-Diaminoheptanedioate <=> L-Lysine + CO2 (R00451, EC 4.1.1.20). Catalysed by diaminopimelate decarboxylase: lysA (ACEL92_06200), lysA (ACEL92_07645).

Cobalamin biosynthesis, cobyrinate a,c-diamide => cobalamin (module M00122, complete in this genome)
1) Cob(II)yrinate a,c diamide <=> Adenosyl cobyrinate a,c diamide. 2 ATP + 2 Cob(II)yrinate a,c diamide + [Reduced NADPH---hemoprotein reductase] <=> 2 Triphosphate + 2 Adenosyl cobyrinate a,c diamide + [Oxidized NADPH---hemoprotein reductase] (R12184, EC 2.5.1.17). Catalysed by cob(I)alamin adenosyltransferase: cobO (ACEL92_18130).
2) Adenosyl cobyrinate a,c diamide <=> Adenosyl cobyrinate hexaamide. Reaction R05225.
3) Adenosyl cobyrinate hexaamide <=> Adenosyl cobinamide. Reaction R07302.
4) Adenosyl cobinamide <=> Adenosyl cobinamide phosphate. Adenosyl cobinamide + ATP <=> Adenosyl cobinamide phosphate + ADP (R05221, EC 2.7.1.156). Catalysed by adenosylcobinamide kinase / adenosylcobinamide-phosphate guanylyltransferase: ACEL92_11355. Alternatively: Adenosyl cobinamide + GTP <=> Adenosyl cobinamide phosphate + GDP (R06558, EC 2.7.1.156). Catalysed by adenosylcobinamide kinase / adenosylcobinamide-phosphate guanylyltransferase: ACEL92_11355.
5) Adenosyl cobinamide phosphate <=> Adenosine-GDP-cobinamide. Adenosyl cobinamide phosphate + GTP <=> Adenosine-GDP-cobinamide + Diphosphate (R05222, EC 2.7.7.62). Catalysed by adenosylcobinamide kinase / adenosylcobinamide-phosphate guanylyltransferase: ACEL92_11355.
6) New starting compound: Dimethylbenzimidazole <=> N1-(5-Phospho-alpha-D-ribosyl)-5,6-dimethylbenzimidazole. Nicotinate D-ribonucleotide + Dimethylbenzimidazole <=> Nicotinate + N1-(5-Phospho-alpha-D-ribosyl)-5,6-dimethylbenzimidazole + H+ (R04148, EC 2.4.2.21). Catalysed by nicotinate-nucleotide--dimethylbenzimidazole phosphoribosyltransferase: cobT (ACEL92_11350).
7) N1-(5-Phospho-alpha-D-ribosyl)-5,6-dimethylbenzimidazole <=> alpha-Ribazole. Reaction R04594.
8) Adenosine-GDP-cobinamide + alpha-Ribazole <=> Cobamide coenzyme. Reaction R05223.

C5 isoprenoid biosynthesis, non-mevalonate pathway (module M00096, complete in this genome)
1) D-Glyceraldehyde 3-phosphate + Pyruvate <=> 1-Deoxy-D-xylulose 5-phosphate. Reaction R05636.
2) 1-Deoxy-D-xylulose 5-phosphate <=> 2-C-Methyl-D-erythritol 4-phosphate. 2-C-Methyl-D-erythritol 4-phosphate + NADP+ <=> 1-Deoxy-D-xylulose 5-phosphate + NADPH + H+ (R05688, EC 1.1.1.267). Catalysed by 1-deoxy-D-xylulose-5-phosphate reductoisomerase: dxr (ACEL92_18330).
3) 2-C-Methyl-D-erythritol 4-phosphate <=> 4-(Cytidine 5'-diphospho)-2-C-methyl-D-erythritol. Reaction R05633.
4) 4-(Cytidine 5'-diphospho)-2-C-methyl-D-erythritol <=> 2-Phospho-4-(cytidine 5'-diphospho)-2-C-methyl-D-erythritol. Reaction R05634.
5) 2-Phospho-4-(cytidine 5'-diphospho)-2-C-methyl-D-erythritol <=> 2-C-Methyl-D-erythritol 2,4-cyclodiphosphate. 2-Phospho-4-(cytidine 5'-diphospho)-2-C-methyl-D-erythritol <=> 2-C-Methyl-D-erythritol 2,4-cyclodiphosphate + CMP (R05637, EC 4.6.1.12). Catalysed by 2-C-methyl-D-erythritol 2,4-cyclodiphosphate synthase: ispF (ACEL92_02880).
6) 2-C-Methyl-D-erythritol 2,4-cyclodiphosphate <=> 1-Hydroxy-2-methyl-2-butenyl 4-diphosphate. 2-C-Methyl-D-erythritol 2,4-cyclodiphosphate + 2 Reduced ferredoxin <=> 1-Hydroxy-2-methyl-2-butenyl 4-diphosphate + H2O + 2 Oxidized ferredoxin (R08689, EC 1.17.7.1). Catalysed by (E)-4-hydroxy-3-methylbut-2-enyl-diphosphate synthase: ispG (ACEL92_18320). Alternatively: 1-Hydroxy-2-methyl-2-butenyl 4-diphosphate + H2O + Oxidized flavodoxin <=> 2-C-Methyl-D-erythritol 2,4-cyclodiphosphate + Reduced flavodoxin (R10859, EC 1.17.7.3). Catalysed by (E)-4-hydroxy-3-methylbut-2-enyl-diphosphate synthase: ispG.
7) 1-Hydroxy-2-methyl-2-butenyl 4-diphosphate <=> Isopentenyl diphosphate. Reaction R05884.
8) Isopentenyl diphosphate <=> Dimethylallyl diphosphate (R01123, EC 5.3.3.2). Catalysed by isopentenyl-diphosphate Delta-isomerase: fni (ACEL92_19335).

Ornithine-ammonia cycle (module M00978, complete in this genome)
1) Ammonia <=> L-Glutamine. ATP + L-Glutamate + Ammonia <=> ADP + Orthophosphate + L-Glutamine (R00253, EC 6.3.1.2). Catalysed by glutamine synthetase: ACEL92_14615.
2) L-Glutamine <=> Carbamoyl phosphate. 2 ATP + L-Glutamine + HCO3- + H2O <=> 2 ADP + Orthophosphate + L-Glutamate + Carbamoyl phosphate (R00575, EC 6.3.5.5). Catalysed by carbamoyl-phosphate synthase large subunit: carB (ACEL92_16425); carbamoyl-phosphate synthase small subunit: carA (ACEL92_16430).
3) Carbamoyl phosphate <=> L-Citrulline. Carbamoyl phosphate + L-Ornithine <=> Orthophosphate + L-Citrulline (R01398, EC 2.1.3.3). Catalysed by ornithine carbamoyltransferase: argF (ACEL92_15045).
4) L-Citrulline <=> N-(L-Arginino)succinate. Reaction R01954.
5) N-(L-Arginino)succinate <=> L-Arginine. N-(L-Arginino)succinate <=> Fumarate + L-Arginine (R01086, EC 4.3.2.1). Catalysed by argininosuccinate lyase: argH (ACEL92_15030).
6) L-Arginine <=> CO2 + Ammonia. L-Arginine + 2 H2O <=> L-Ornithine + CO2 + 2 Ammonia (R13308, EC 3.5.3.27). Catalysed by arginine dihydrolase: ddaH (ACEL92_10180).

Mycolic acid biosynthesis, meromycolic acid + alpha-carboxyacyl-CoA + trehalose => TMM => TDM/mAGP/GMM (module M00887, complete in this genome)
1) Very-long-chain acyl-CoA <=> Very-long-chain alpha-carboxyacyl-CoA. ATP + Very-long-chain acyl-CoA + HCO3- <=> ADP + Orthophosphate + Very-long-chain alpha-carboxyacyl-CoA (R13256, EC 6.4.1.-). Catalysed by acyl-CoA carboxylase epsilon subunit: ACEL92_21570.
2) New starting compound: Meromycolic acid <=> Meromycoloyl-[acp Pks13]. ATP + Meromycolic acid + Acyl-carrier protein <=> AMP + Diphosphate + Meromycoloyl-[acp Pks13] (R13274, EC 6.2.1.-). Catalysed by fatty acyl-AMP ligase FadD32: fadD32 (ACEL92_01275).
3) Meromycoloyl-[acp Pks13] + Very-long-chain alpha-carboxyacyl-CoA + alpha,alpha-Trehalose <=> Trehalose mycolic-beta-ketoester. Meromycoloyl-[acp] + Very-long-chain alpha-carboxyacyl-CoA + alpha,alpha-Trehalose <=> Trehalose mycolic-beta-ketoester + CoA + CO2 + Acyl-carrier protein (R13275). Catalysed by polyketide synthase 13: pks13 (ACEL92_01280).
4) Trehalose mycolic-beta-ketoester <=> Trehalose monomycolate. Reaction R13276.
5) Trehalose monomycolate <=> Trehalose dimycolate. 2 Trehalose monomycolate <=> alpha,alpha-Trehalose + Trehalose dimycolate (R13277, EC 2.3.1.122). Catalysed by diacylglycerol O-acyltransferase / trehalose O-mycolyltransferase / mycolyltransferase Ag85: ag85A (ACEL92_01260), ag85B (ACEL92_13365), ag85C (ACEL92_26470).
6) From the product of step 4: Trehalose monomycolate <=> mAGP. Trehalose monomycolate + AGP <=> alpha,alpha-Trehalose + mAGP (R13278, EC 2.3.1.-). Catalysed by diacylglycerol O-acyltransferase / trehalose O-mycolyltransferase / mycolyltransferase Ag85: ag85A, ag85B, ag85C.
7) From the product of step 4: Trehalose monomycolate + D-Glucose <=> Glucose monomycolate. Trehalose monomycolate + D-Glucose <=> alpha,alpha-Trehalose + Glucose monomycolate (R13280, EC 2.3.1.-). Catalysed by diacylglycerol O-acyltransferase / trehalose O-mycolyltransferase / mycolyltransferase Ag85: ag85A, ag85B, ag85C.

Pentose phosphate pathway, non-oxidative phase, fructose-6P => ribose-5P (module M00007, complete in this genome)
1) D-Fructose 6-phosphate + D-Glyceraldehyde 3-phosphate <=> D-Erythrose 4-phosphate + D-Xylulose 5-phosphate (R01067, EC 2.2.1.1). Catalysed by transketolase: tkt (ACEL92_16090).
2) D-Erythrose 4-phosphate + D-Fructose 6-phosphate <=> Sedoheptulose 7-phosphate + D-Glyceraldehyde 3-phosphate. Sedoheptulose 7-phosphate + D-Glyceraldehyde 3-phosphate <=> D-Erythrose 4-phosphate + D-Fructose 6-phosphate (R08575, EC 2.2.1.2). Catalysed by transaldolase: tal (ACEL92_16095), tal (ACEL92_19000).
3) Sedoheptulose 7-phosphate + D-Glyceraldehyde 3-phosphate <=> D-Ribose 5-phosphate + D-Xylulose 5-phosphate (R01641, EC 2.2.1.1). Catalysed by transketolase: tkt.
4) D-Xylulose 5-phosphate <=> D-Ribulose 5-phosphate. Reaction R01529.
5) D-Ribulose 5-phosphate <=> D-Ribose 5-phosphate. D-Ribose 5-phosphate <=> D-Ribulose 5-phosphate (R01056, EC 5.3.1.6). Catalysed by ribose 5-phosphate isomerase B: ACEL92_08735.

Lipoic acid biosynthesis, plants and bacteria, octanoyl-ACP => dihydrolipoyl-E2/H (module M00881, complete in this genome)
1) Octanoyl-[acp] <=> [Lipoyl-carrier protein E2]-N6-octanoyl-L-lysine. Octanoyl-[acp] + Lipoyl-carrier protein E2 <=> [Lipoyl-carrier protein E2]-N6-octanoyl-L-lysine + Acyl-carrier protein (R12427, EC 2.3.1.181). Catalysed by lipoyl(octanoyl) transferase: lipB (ACEL92_11290).
2) [Lipoyl-carrier protein E2]-N6-octanoyl-L-lysine <=> Enzyme N6-(dihydrolipoyl)lysine. [Lipoyl-carrier protein E2]-N6-octanoyl-L-lysine + [Fe-S] cluster scaffold protein carrying a [4Fe-4S]2+ cluster + 2 S-Adenosyl-L-methionine + 2 Reduced [2Fe-2S] ferredoxin + 8 H+ <=> Enzyme N6-(dihydrolipoyl)lysine + [Fe-S] cluster scaffold protein + 2 Hydrogen sulfide + 4 Fe2+ + 2 L-Methionine + 2 5'-Deoxyadenosine + 2 Oxidized [2Fe-2S] ferredoxin (R12423, EC 2.8.1.8). Catalysed by lipoyl synthase: lipA (ACEL92_11285).
3) From the substrate of step 1: Octanoyl-[acp] <=> [Glycine cleavage system H]-N6-octanoyl-L-lysine. Octanoyl-[acp] + Glycine cleavage system H <=> [Glycine cleavage system H]-N6-octanoyl-L-lysine + Acyl-carrier protein (R12428, EC 2.3.1.181). Catalysed by lipoyl(octanoyl) transferase: lipB.
4) [Glycine cleavage system H]-N6-octanoyl-L-lysine <=> Dihydrolipoylprotein. [Glycine cleavage system H]-N6-octanoyl-L-lysine + [Fe-S] cluster scaffold protein carrying a [4Fe-4S]2+ cluster + 2 S-Adenosyl-L-methionine + 2 Reduced [2Fe-2S] ferredoxin + 8 H+ <=> Dihydrolipoylprotein + [Fe-S] cluster scaffold protein + 2 Hydrogen sulfide + 4 Fe2+ + 2 L-Methionine + 2 5'-Deoxyadenosine + 2 Oxidized [2Fe-2S] ferredoxin (R12424, EC 2.8.1.8). Catalysed by lipoyl synthase: lipA.

UDP-MurNAc biosynthesis, Fru-6P => UDP-MurNAc (module M00995, complete in this genome)
1) D-Fructose 6-phosphate <=> D-Glucosamine 6-phosphate. L-Glutamine + D-Fructose 6-phosphate <=> L-Glutamate + D-Glucosamine 6-phosphate (R00768, EC 2.6.1.16). Catalysed by glutamine---fructose-6-phosphate transaminase (isomerizing): glmS (ACEL92_22330).
2) D-Glucosamine 6-phosphate <=> alpha-D-Glucosamine 1-phosphate. Reaction R02060.
